One subsystem of model_modified (SysBioChalmers/EnzymeConstrained_humanModels), a genome-scale metabolic model of Homo sapiens: 16 reactions and 461 genes.

1. Carboxylesterase, EC 3.1.1.1, 3.1.1.84, 3.1.1.56
   cocaine + H2O → benzoate + ecgonine-methyl ester + H+  (cytosol)
   Genes: CES5A or CES3 or CES2 or CES1

2. HMR_8645, EC 3.1.1.84
   cocaine + H2O → benzoate + ecgonine-methyl ester + H+  (endoplasmic reticulum)
   Genes: CES2

3. HMR_9465, EC 3.2.1.10
   H2O + isomaltose → 2 glucose  (extracellular)
   Genes: SI
   Evidence: PMID 17194452

4. HMR_9474, EC 2.1.1.6
   hippurate + SAM → O-methylhippurate + SAH  (cytosol)
   Genes: COMT or LRRC51
   Evidence: PMID 4436409

5. GTP:5-Hydroxy-L-Lysine O-Phosphotransferase, EC 2.7.1.81
   GTP + L-hydroxylysine ⇌ GDP + 5-Phosphonooxy-L-lysine  (cytosol)
   Genes: HYKK

6. HMR 9561
   H2O + retinyl palmitate → palmitate + retinol  (extracellular)
   Genes: CLPS
   Evidence: PMID 10769148, 8017323

7. HMR_9571, EC 2.3.2.2
   gamma-glutamyl-beta-cyanoalanine + H2O → glutamate + H+ + L-3-cyanoalanine  (extracellular)
   Genes: GGT5 or GGT1 or GGTLC2 or GGT7 or ENSG00000133475 or GGT6
   Evidence: PMID 1968061

8. HMR_9572, EC 2.3.2.2
   glutamate + 2 H+ + L-3-cyanoalanine → CO2 + gamma-glutamyl-3-aminopropiononitrile + H2O  (extracellular)
   Genes: GGT5 or GGT1 or GGTLC2 or GGT7 or ENSG00000133475 or GGT6
   Evidence: PMID 1968061

9. HMR_9488, EC 2.7.11.19
   2 [phosphorylase B] + 4 ATP → [phosphorylase A] + 4 ADP  (cytosol)
   Genes: PHKA2 or PHKA1 or PHKB or CALM2 or PHKG2 or CALM3 or PHKG1 or CALM1

10. HMR_9489, EC 3.1.3.17
   [phosphorylase A] + 4 H2O → 2 [phosphorylase B] + 4 Pi  (cytosol)

11. HMR_9493, EC 2.7.11.18
   m00190c + ATP → [myosin light chain]-phosphate + ADP  (cytosol)
   Genes: MYLK or MYLK2 or OBSL1 or MYLK3 or MYLK4

12. HMR_9494, EC 3.1.3.53
   [myosin light chain]-phosphate + H2O → m00190c + Pi  (cytosol)

13. HMR_9516, EC 3.1.3.43
   [pyruvate dehydrogenase (acetyl transferring)]-phosphate + H2O → [pyruvate dehydrogenase (acetyl transferring)] + Pi  (cytosol)
   Genes: PDP1 or PDP2

14. HMR_9517, EC 2.7.11.2
   [pyruvate dehydrogenase (acetyl transferring)] + ATP → [pyruvate dehydrogenase (acetyl transferring)]-phosphate + ADP + H+  (cytosol)
   Genes: PDK4 or PDK2 or PDK3 or PDK1

15. HMR_9577, EC 2.7.11.1, 2.7.11.8, 2.7.11.9, 2.7.11.10, 2.7.11.11, 2.7.11.12, 2.7.11.13, 2.7.11.17, 2.7.11.21, 2.7.11.22, 2.7.11.24, 2.7.11.25, 2.7.11.30, 2.7.12.1, 2.7.12.2
   [protein] + ATP → ADP + phosphoprotein  (cytosol)
   Genes: CAMKK1 or PRKAR2B or MAP3K14 or MAP3K9 or CDKL3 or MARK4 or CDKL5 or CAMK1G or CDK11A or DYRK4 or MAP4K3 or MAP4K5 or CLK1 or PRKCH or VRK2 or MAP2K3 or DAPK2 or TRIO or MAPK9 or EIF2AK2 or CDK14 or CAMK2B or RIOK2 or CDK17 or WNK1 or HIPK2 or PKN2 or MAP2K4 or SLK or PRKCQ or CDK13 or PRKCZ or ROCK1 or MAST4 or MAPK6 or TESK2 or CSNK2A2 or CAMK2A or MAP4K4 or RPS6KA2 or MYO3B or PRKACA or RPS6KA6 or SPEG or MARK2 or STK10 or MAP3K13 or NUAK1 or MARK3 or MAP2K7 or PAK3 or ARAF or MKNK1 or MOK or STK17B or ULK2 or MAP3K4 or MAST2 or EIF2AK1 or NLK or AURKA or MAPKAPK5 or IRAK3 or MAP3K20 or TRPM7 or MAP3K1 or MYO3A or SRPK1 or CDC7 or MAST3 or MKNK2 or MAPK1 or CDKL1 or VRK1 or RPS6KA5 or SGK2 or STK4 or CSNK2A1 or PAK5 or RIOK3 or PIM2 or CDK16 or STK24 or MAPK3 or SGK3 or RIPK2 or IKBKB or STK3 or MAP4K1 or DMPK or VRK3 or AURKC or DYRK1B or AKT2 or PRKD2 or MAST1 or CDK6 or PRKAG2 or LIMK1 or TGFBR1 or TESK1 or MAPK8 or BMPR1A or MAP3K8 or RPS6KB1 or PRKAR1A or MAP2K6 or MAPK10 or HIPK3 or CAMKK2 or MAK or MAPK14 or STK38 or CILK1 or PRP4K or TTK or CERT1 or CLK4 or CSNK1A1 or PRKAR2A or NEK11 or MAPKAPK3 or ACVR2B or NEK4 or ACVR1 or STK16 or PASK or STK25 or PRKD3 or AAK1 or MARK1 or AKT3 or CDK18 or NEK2 or RPS6KA1 or STK11 or SGK1 or TRPM6 or NEK6 or NEK9 or MASTL or ACVR2A or CIT or PKN1 or CDK2 or ACVR1C or RIOK1 or GTF2F1 or STK35 or WNK4 or PRKCG or MAP2K2 or DYRK2 or PKMYT1 or EIF2AK4 or RIPK3 or PRKCSH or STK33 or PAK4 or MAP3K10 or PNCK or LATS1 or PRKAB2 or RAF1 or PRKAA1 or CDK8 or DSTYK or DCLK1 or CSNK1G2 or CDK7 or IRAK2 or CAMK1 or ROCK2 or ERN2 or STK26 or TAOK3 or SRPK2 or MAP3K7 or AMHR2 or CDK4 or ACVR1B or NEK3 or RPS6KC1 or CDK9 or PRPF4 or PIM1 or RIPK1 or NEK1 or MAP2K5 or ENSG00000137843 or CDK15 or PRKG2 or BMPR1B or BMP2K or CDKL2 or ACVRL1 or MAP3K12 or TSSK4 or ULK3 or PDPK1 or MINK1 or CSNK1D or MAPK4 or HUNK or AKT1 or PLK4 or MAP3K6 or PRKACB or DYRK3 or MAP3K21 or CDC42BPA or CAMK2D or PLK2 or MYLK4 or TLK2 or CASK or TAF1 or PSKH2 or CAMK2G or PAK1 or ATM or CHEK1 or TAOK2 or LATS2 or CSNK1G3 or NEK7 or UHMK1 or CAMK4 or STK32B or PRKCA or LRRK1 or TNIK or CDK19 or TTN or CDK20 or MAPK13 or BUB1B or SMG1 or DYRK1A or BRAF or PINK1 or PSKH1 or KALRN or PKN3 or BRSK1 or TAOK1 or SIK3 or NEK8 or RPS6KA4 or PRKAA2 or TSSK3 or MAPKAPK2 or HIPK1 or STK36 or TGFBR2 or NUAK2 or PRKCI or SNRK or PRKCD or STK17A or CDK5 or FASTK or WNK2 or MELK or STK32C or ILK or WEE1 or MAPK7 or PRKCB or PLK1 or CDK12 or DAPK3 or ULK4 or MAP4K2 or PBK or MLKL or MAP2K1 or CSNK1G1 or STK32A or BUB1 or MAP3K2 or SIK2 or CDK1 or DCLK2 or PRKCE or CDC42BPG or EIF2AK3 or TP53RK or MOS or OXSR1 or MAP3K11 or PLK3 or BRSK2 or ATR or RPS6KB2 or CLK2 or ULK1 or RPS6KA3 or TSSK6 or ERN1 or GAK or AURKB or CLK3 or CSNK1A1L or PAK2 or MAP3K15 or MAPK15 or LMTK1 or LIMK2 or CAMK1D or RIPK4 or TBK1 or CHEK2 or PRKX or IRAK1 or PRKD1 or SRPK3 or CDK10 or MAPK11 or PRKG1 or BCR or MAPK12 or PRKAR1B or SBK1 or LRRK2 or STK31 or PIK3R4 or WNK3 or DAPK1 or NEK5 or MAP3K5 or IRAK4 or PIM3 or TLK1 or STK39 or CDC42BPB or MAP3K3 or BMPR2 or WHR1 or CSNK2B or CDKL4 or STK38L or TSSK1B or CHUK or CSNK1E or WEE2 or CDK11B or CDK3 or PRKDC or IKBKE

16. HMR_9578, EC 3.1.3.16
   H2O + phosphoprotein → [protein] + Pi  (cytosol)
   Genes: PPP5C or PHLPP2 or CTDP1 or PPP2R3A or PPP2R2C or DUSP13B or DUSP12 or PHLPP1 or SSH1 or PPEF1 or PPM1F or CDKN3 or PPM1A or PPP2CB or PPP2R1A or PPP3CB or DUSP3 or PTPMT1 or DUSP16 or EPM2A or DUSP22 or PPP2CA or PPM1G or PPP6C or PPP1R3C or DUSP1 or DUSP4 or PPP3CC or RPAP2 or STYXL1 or DUSP9 or PPP1R1B or ILKAP or DUSP26 or PPP1R1A or PPP2R1B or PPM1B or DUSP5 or PPP3CA or DUSP6 or SSH2 or DUSP10 or DUSP11 or CTDSP1 or CTDSPL or DUSP15 or PPP4C or PPP1R3A or PPEF2 or PPP2R2B or DUSP2 or DUSP23 or SSU72 or DUSP19 or PPM1K or DUSP7 or PPM1M or UBLCP1 or DUSP18 or ENSG00000167393 or PPM1D or PPP1CA or SSH3 or PPM1E or CTDSP2 or PPP1R2 or DUSP8 or PPP1CC or PPP3R2 or DUSP28 or DUSP29 or DUSP21 or STYXL2 or PPP1CB or PPP3R1 or PPP2R2A or PGAM5 or DUSP14

Subsystem: Isolated